Pathway: Alanine, aspartate and glutamate metabolism - Bacillus anthracis A16R
KEGG pathway banr00250
Organism: Bacillus anthracis A16R (Prokaryotes > Bacteria > Bacilli > Bacillus)
Projected from a reference pathway through KEGG orthologs, so not all of it need apply to this organism.
Class: Metabolism > Amino acid metabolism

GABA (gamma-Aminobutyrate) shunt (module M00027, partly present):
1. L-Glutamate => 4-Aminobutanoate. Reaction R00261. No gene is listed for this step.
2. 4-Aminobutanoate <=> Succinate semialdehyde. 4-Aminobutanoate + 2-Oxoglutarate <=> Succinate semialdehyde + L-Glutamate (R01648, EC 2.6.1.19). Catalysed by 4-aminobutyrate aminotransferase / (S)-3-amino-2-methylpropionate transaminase / 5-aminovalerate transaminase: A16R_03670.
3. Succinate semialdehyde => Succinate. Succinate semialdehyde + NAD+ + H2O <=> Succinate + NADH + H+ (R00713, EC 1.2.1.16). Catalysed by succinate-semialdehyde dehydrogenase / glutarate-semialdehyde dehydrogenase: gabD (A16R_03690). Alternatively: Succinate semialdehyde + NADP+ + H2O <=> Succinate + NADPH + H+ (R00714, EC 1.2.1.16, 1.2.1.79). Catalysed by succinate-semialdehyde dehydrogenase / glutarate-semialdehyde dehydrogenase: gabD.

Further reactions:
* L-Glutamate <=> Ammonia + 2-Oxoglutarate. L-Glutamate + NAD+ + H2O <=> 2-Oxoglutarate + Ammonia + NADH + H+ (R00243, EC 1.4.1.2). Catalysed by glutamate dehydrogenase: A16R_15730.
* L-Glutamate <=> Ammonia + 2-Oxoglutarate. L-Glutamate + NADP+ + H2O <=> 2-Oxoglutarate + Ammonia + NADPH + H+ (R00248, EC 1.4.1.13). Catalysed by glutamate synthase (NADPH) large chain: A16R_58465.
* L-Glutamine + 2-Oxoglutarate => L-Glutamate. 2 L-Glutamate + NADP+ <=> L-Glutamine + 2-Oxoglutarate + NADPH + H+ (R00114, EC 1.4.1.13). Catalysed by glutamate synthase (NADPH) large chain: A16R_58465.
* L-Glutamate => L-Glutamine. ATP + L-Glutamate + Ammonia <=> ADP + Orthophosphate + L-Glutamine (R00253, EC 6.3.1.2). Catalysed by glutamine synthetase: A16R_38810.
* L-Glutamine => Ammonia + L-Glutamate. L-Glutamine + H2O <=> L-Glutamate + Ammonia (R00256, EC 3.5.1.2, 6.3.5.5). Catalysed by glutaminase: A16R_05430, A16R_32250; carbamoyl-phosphate synthase large subunit: A16R_40820; carbamoyl-phosphate synthase small subunit: A16R_40830; phosphoribosylformylglycinamidine synthase subunit PurQ / glutaminase: A16R_58375.
* L-Glutamine => Carbamoyl phosphate. 2 ATP + L-Glutamine + HCO3- + H2O <=> 2 ADP + Orthophosphate + L-Glutamate + Carbamoyl phosphate (R00575, EC 6.3.5.5). Catalysed by carbamoyl-phosphate synthase large subunit: A16R_40820; carbamoyl-phosphate synthase small subunit: A16R_40830.
* 2-Oxoglutaramate => 2-Oxoglutarate. 2-Oxoglutaramate + H2O <=> 2-Oxoglutarate + Ammonia (R00269, EC 3.5.1.3). Catalysed by omega-amidase: A16R_43080.
* L-Glutamine => D-Glucosamine 6-phosphate. L-Glutamine + D-Fructose 6-phosphate <=> L-Glutamate + D-Glucosamine 6-phosphate (R00768, EC 2.6.1.16). Catalysed by glutamine---fructose-6-phosphate transaminase (isomerizing): A16R_01810.
* L-Glutamine => 5-Phosphoribosylamine. 5-Phosphoribosylamine + Diphosphate + L-Glutamate <=> L-Glutamine + 5-Phospho-alpha-D-ribose 1-diphosphate + H2O (R01072, EC 2.4.2.14). Catalysed by amidophosphoribosyltransferase: A16R_03370.
* (S)-1-Pyrroline-5-carboxylate <=> L-Glutamate. (S)-1-Pyrroline-5-carboxylate + NAD+ + 2 H2O <=> L-Glutamate + NADH + H+ (R00707, EC 1.2.1.88). Catalysed by 1-pyrroline-5-carboxylate dehydrogenase: A16R_03500.
* (S)-1-Pyrroline-5-carboxylate <=> L-Glutamate. (S)-1-Pyrroline-5-carboxylate + NADP+ + 2 H2O <=> L-Glutamate + NADPH + H+ (R00708, EC 1.2.1.88). Catalysed by 1-pyrroline-5-carboxylate dehydrogenase: A16R_03500.
* Pyruvate => L-Alanine. L-Alanine + NAD+ + H2O <=> Pyruvate + Ammonia + NADH + H+ (R00396, EC 1.4.1.1). Catalysed by alanine dehydrogenase: A16R_06600, A16R_49290.
* 2-Oxosuccinamate => Oxaloacetate. 2-Oxosuccinamate + H2O <=> Oxaloacetate + Ammonia (R00348, EC 3.5.1.3). Catalysed by omega-amidase: A16R_43080.
* L-Aspartate <=> Oxaloacetate. L-Aspartate + 2-Oxoglutarate <=> Oxaloacetate + L-Glutamate (R00355, EC 2.6.1.1). Catalysed by aspartate aminotransferase: A16R_16280.
* L-Aspartate => Oxaloacetate. L-Aspartate + H2O + Oxygen <=> Oxaloacetate + Ammonia + Hydrogen peroxide (R00357, EC 1.4.3.16). Catalysed by L-aspartate oxidase: A16R_47190.
* L-Aspartate => L-Asparagine. ATP + L-Aspartate + Ammonia <=> AMP + Diphosphate + L-Asparagine (R00483, EC 6.3.1.1). Catalysed by aspartate--ammonia ligase: A16R_18650.
* L-Asparagine => L-Aspartate. L-Asparagine + H2O <=> L-Aspartate + Ammonia (R00485, EC 3.5.1.1). Catalysed by L-asparaginase: A16R_32040, A16R_15780.
* L-Aspartate => Fumarate. L-Aspartate <=> Fumarate + Ammonia (R00490, EC 4.3.1.1). Catalysed by aspartate ammonia-lyase: A16R_06760, A16R_18570, A16R_32030.
* L-Aspartate <=> D-Aspartate (R00491, EC 5.1.1.13). Catalysed by aspartate racemase: A16R_27130.
* L-Aspartate <=> L-Asparagine. ATP + L-Aspartate + L-Glutamine + H2O <=> AMP + Diphosphate + L-Asparagine + L-Glutamate (R00578, EC 6.3.5.4). Catalysed by asparagine synthase (glutamine-hydrolysing): A16R_58685, A16R_23130, A16R_18130.
* L-Aspartate => N6-(1,2-Dicarboxyethyl)-AMP. GTP + IMP + L-Aspartate <=> GDP + Orthophosphate + N6-(1,2-Dicarboxyethyl)-AMP (R01135, EC 6.3.4.4). Catalysed by adenylosuccinate synthase: A16R_58060.
* N6-(1,2-Dicarboxyethyl)-AMP => Fumarate. N6-(1,2-Dicarboxyethyl)-AMP <=> Fumarate + AMP (R01083, EC 4.3.2.2). Catalysed by adenylosuccinate lyase: A16R_58370.
* L-Aspartate => N-Carbamoyl-L-aspartate. Carbamoyl phosphate + L-Aspartate <=> Orthophosphate + N-Carbamoyl-L-aspartate (R01397, EC 2.1.3.2). Catalysed by aspartate carbamoyltransferase catalytic subunit: A16R_40850.
* L-Aspartate => N-(L-Arginino)succinate. ATP + L-Citrulline + L-Aspartate <=> AMP + Diphosphate + N-(L-Arginino)succinate (R01954, EC 6.3.4.5). Catalysed by argininosuccinate synthase: A16R_49360.
* N-(L-Arginino)succinate => Fumarate. N-(L-Arginino)succinate <=> Fumarate + L-Arginine (R01086, EC 4.3.2.1). Catalysed by argininosuccinate lyase: A16R_36570, A16R_49350.

Compounds on the reference map, across all species:
Ammonia; Pyruvate; L-Glutamate; 2-Oxoglutarate; Oxaloacetate; L-Alanine; Succinate; L-Aspartate; L-Glutamine; Fumarate; L-Asparagine; Citrate; Carbamoyl phosphate; Succinate semialdehyde; 4-Aminobutanoate; D-Glucosamine 6-phosphate; D-Aspartate; N-Carbamoyl-L-aspartate; 2-Oxoglutaramate; N-Acetyl-L-aspartate; 2-Oxosuccinamate; 5-Phosphoribosylamine; N-(L-Arginino)succinate; N6-(1,2-Dicarboxyethyl)-AMP; (S)-1-Pyrroline-5-carboxylate; N-Acetylaspartylglutamate; beta-Citryl-L-glutamate; N-Acetylaspartylglutamylglutamate

Related pathways:
* Glycolysis / Gluconeogenesis; Citrate cycle (TCA cycle); Arginine biosynthesis; Purine metabolism; Pyrimidine metabolism; Glycine, serine and threonine metabolism; Monobactam biosynthesis; Lysine biosynthesis; Arginine and proline metabolism; Histidine metabolism; beta-Alanine metabolism; Cyanoamino acid metabolism; D-Amino acid metabolism; Glutathione metabolism; Amino sugar and nucleotide sugar metabolism; Pyruvate metabolism; Glyoxylate and dicarboxylate metabolism; Butanoate metabolism; C5-Branched dibasic acid metabolism; Nicotinate and nicotinamide metabolism; Pantothenate and CoA biosynthesis; Porphyrin metabolism; Nitrogen metabolism
